Cardiolipin Biosynthesis CL(16:1(9Z)/20:3(11Z,14Z,17Z)/20:2(11Z,14Z)/16:1(9Z)) (SMP0641864)

Organism: Rattus norvegicus
Category: Metabolite Pathway / Metabolic
Propagated by homology from SMP0210876

Summary:
Cardiolipin (CL) is an important component of the inner mitochondrial membrane where it constitutes about 20% of the total lipid composition. It is essential for the optimal function of numerous enzymes that are involved in mitochondrial energy metabolism (Wikipedia). Cardiolipin biosynthesis occurs mainly in the mitochondria, but there also exists an alternative synthesis route for CDP-diacylglycerol that takes place in the endoplasmic reticulum. This second route may supplement this pathway. All membrane-localized enzymes are coloured dark green in the image. First, dihydroxyacetone phosphate (or glycerone phosphate) from glycolysis is used by the cytosolic enzyme glycerol-3-phosphate dehydrogenase [NAD(+)] to synthesize sn-glycerol 3-phosphate. Second, the mitochondrial outer membrane enzyme glycerol-3-phosphate acyltransferase esterifies an acyl-group to the sn-1 position of sn-glycerol 3-phosphate to form 1-acyl-sn-glycerol 3-phosphate (lysophosphatidic acid or LPA). Third, the enzyme 1-acyl-sn-glycerol-3-phosphate acyltransferase converts LPA into phosphatidic acid (PA or 1,2-diacyl-sn-glycerol 3-phosphate) by esterifying an acyl-group to the sn-2 position of the glycerol backbone. PA is then transferred to the inner mitochondrial membrane to continue cardiolipin synthesis. Fourth, magnesium-dependent phosphatidate cytidylyltransferase catalyzes the conversion of PA into CDP-diacylglycerol. Fifth, CDP-diacylglycerol--glycerol-3-phosphate 3-phosphatidyltransferase synthesizes phosphatidylglycerophosphate (PGP). Sixth, phosphatidylglycerophosphatase and protein-tyrosine phosphatase dephosphorylates PGP to form phosphatidylglycerol (PG). Last, cardiolipin synthase catalyzes the synthesis of cardiolipin by transferring a phosphatidyl group from a second CDP-diacylglycerol to PG. It requires a divalent metal cation cofactor.

References:
PMID 15057822, PMID 22673903, PMID 15489334, PMID 15632090